Pathway: Biosynthesis of cofactors - Thermus thermophilus HB27
KEGG pathway tth01240
Organism: Thermus thermophilus HB27 (Prokaryotes > Bacteria > Deinococcota > Thermus)
Projected from a reference pathway through KEGG orthologs, so not all of it need apply to this organism.
Class: Pathway map

## Heme biosynthesis, bacteria, glutamyl-tRNA => coproporphyrin III => heme (module M00926, complete in this genome)
Step 1: L-Glutamyl-tRNA(Glu) => (S)-4-Amino-5-oxopentanoate. L-Glutamyl-tRNA(Glu) + NADPH + H+ <=> (S)-4-Amino-5-oxopentanoate + tRNA(Glu) + NADP+ (R04109, EC 1.2.1.70). Catalysed by glutamyl-tRNA reductase: TT_C1142.
Step 2: (S)-4-Amino-5-oxopentanoate => 5-Aminolevulinate. 5-Aminolevulinate <=> (S)-4-Amino-5-oxopentanoate (R02272, EC 5.4.3.8). Catalysed by glutamate-1-semialdehyde 2,1-aminomutase: TT_C0564.
Step 3: 5-Aminolevulinate => Porphobilinogen. 2 5-Aminolevulinate <=> Porphobilinogen + 2 H2O (R00036, EC 4.2.1.24). Catalysed by porphobilinogen synthase: TT_C1234.
Step 4: Porphobilinogen => Hydroxymethylbilane. 4 Porphobilinogen + H2O <=> Hydroxymethylbilane + 4 Ammonia (R00084, EC 2.5.1.61). Catalysed by hydroxymethylbilane synthase: TT_C1638.
Step 5: Hydroxymethylbilane => Uroporphyrinogen III. Hydroxymethylbilane <=> Uroporphyrinogen III + H2O (R03165, EC 4.2.1.75). Catalysed by uroporphyrinogen-III synthase: TT_C0312, hemD (TT_C1143).
Step 6: Uroporphyrinogen III => Coproporphyrinogen III. Uroporphyrinogen III <=> Coproporphyrinogen III + 4 CO2 (R03197, EC 4.1.1.37). Catalysed by uroporphyrinogen decarboxylase: TT_C0232.
Step 7: Coproporphyrinogen III => Coproporphyrin III. Coproporphyrinogen III + 3 Oxygen <=> Coproporphyrin III + 3 Hydrogen peroxide (R04178, EC 1.3.3.15). Catalysed by protoporphyrinogen/coproporphyrinogen III oxidase: TT_C0230.
Step 8: Coproporphyrin III => Fe-coproporphyrin III. Fe-coproporphyrin III + 2 H+ <=> Coproporphyrin III + Fe2+ (R11329, EC 4.99.1.9). Catalysed by protoporphyrin/coproporphyrin ferrochelatase: TT_C0231.
Step 9: Fe-coproporphyrin III => Heme. Fe-coproporphyrin III + 2 Hydrogen peroxide <=> Heme + 2 CO2 + 4 H2O (R11522, EC 1.3.98.5). Catalysed by hydrogen peroxide-dependent heme synthase: curD (TT_C1352).

## Menaquinone biosynthesis, futalosine pathway (module M00930, complete in this genome)
Step 1: Chorismate => 3-[(1-Carboxyvinyl)oxy]benzoate. Chorismate <=> 3-[(1-Carboxyvinyl)oxy]benzoate + H2O (R10666, EC 4.2.1.151). Catalysed by chorismate dehydratase: TT_C0451.
Step 2: 3-[(1-Carboxyvinyl)oxy]benzoate => 6-Amino-6-deoxyfutalosine. S-Adenosyl-L-methionine + 3-[(1-Carboxyvinyl)oxy]benzoate + H2O <=> 6-Amino-6-deoxyfutalosine + L-Methionine + HCO3- (R10667, EC 2.5.1.120). Catalysed by aminodeoxyfutalosine synthase: TT_C0452.
Step 3: 6-Amino-6-deoxyfutalosine => Futalosine. 6-Amino-6-deoxyfutalosine + H2O <=> Futalosine + Ammonia (R10695, EC 3.5.4.40). Catalysed by aminodeoxyfutalosine deaminase: TT_C0517.
Step 4: Futalosine => Dehypoxanthine futalosine. Futalosine + H2O <=> Dehypoxanthine futalosine + Hypoxanthine (R08587, EC 3.2.2.26). Catalysed by futalosine hydrolase: TT_C0188.
Step 5: Dehypoxanthine futalosine => Cyclic dehypoxanthine futalosine. Dehypoxanthine futalosine + S-Adenosyl-L-methionine <=> Cyclic dehypoxanthine futalosine + 5'-Deoxyadenosine + L-Methionine (R08588, EC 1.21.98.1). Catalysed by cyclic dehypoxanthinyl futalosine synthase: TT_C0727.
Step 6: Cyclic dehypoxanthine futalosine => 1,4-Dihydroxy-6-naphthoate. Cyclic dehypoxanthine futalosine <=> 1,4-Dihydroxy-6-naphthoate + Glycerone (R08589, EC 4.1.99.29). Catalysed by 5,8-dihydroxy-2-naphthoate synthase: TT_C1203.

## Pyrimidine ribonucleotide biosynthesis, UMP => UDP/UTP,CDP/CTP (module M00052, complete in this genome)
Step 1: UMP <=> UDP. ATP + UMP <=> ADP + UDP (R00158, EC 2.7.4.22). Catalysed by uridylate kinase: TT_C0507.
Step 2: UDP <=> UTP. ATP + UDP <=> ADP + UTP (R00156, EC 2.7.4.6). Catalysed by nucleoside-diphosphate kinase: TT_C1798.
Step 3: UTP => CTP. ATP + UTP + Ammonia <=> ADP + Orthophosphate + CTP (R00571, EC 6.3.4.2). Catalysed by CTP synthase: TT_C1102. Alternatively: ATP + UTP + L-Glutamine + H2O <=> ADP + Orthophosphate + CTP + L-Glutamate (R00573, EC 6.3.4.2). Catalysed by CTP synthase: TT_C1102.
Step 4: CTP <=> CDP. ATP + CDP <=> ADP + CTP (R00570, EC 2.7.4.6). Catalysed by nucleoside-diphosphate kinase: TT_C1798.

## NAD biosynthesis, aspartate => quinolinate => NAD (module M00115, complete in this genome)
Step 1: L-Aspartate => Iminoaspartate. L-Aspartate + Oxygen <=> Iminoaspartate + Hydrogen peroxide (R00481, EC 1.4.3.16). Catalysed by L-aspartate oxidase: TT_C0619.
Step 2: Iminoaspartate => Quinolinate. Quinolinate + 2 H2O + Orthophosphate <=> Iminoaspartate + Glycerone phosphate (R04292, EC 2.5.1.72). Catalysed by quinolinate synthase: TT_C0620.
Step 3: Quinolinate => Nicotinate D-ribonucleotide. Nicotinate D-ribonucleotide + Diphosphate + CO2 <=> Quinolinate + 5-Phospho-alpha-D-ribose 1-diphosphate (R03348, EC 2.4.2.19). Catalysed by nicotinate-nucleotide pyrophosphorylase (carboxylating): TT_C0621.
Step 4: Nicotinate D-ribonucleotide => Deamino-NAD+. ATP + Nicotinate D-ribonucleotide <=> Diphosphate + Deamino-NAD+ (R03005, EC 2.7.7.18). Catalysed by nicotinate-nucleotide adenylyltransferase: TT_C1421.
Step 5: Deamino-NAD+ => NAD+. ATP + Deamino-NAD+ + Ammonia <=> AMP + Diphosphate + NAD+ (R00189, EC 6.3.1.5). Catalysed by NAD+ synthase: TT_C1538.

## Coenzyme A biosynthesis, pantothenate => CoA (module M00120, complete in this genome)
Step 1: Pantothenate => D-4'-Phosphopantothenate. ATP + Pantothenate <=> ADP + D-4'-Phosphopantothenate (R03018, EC 2.7.1.33). Catalysed by type III pantothenate kinase: TT_C1008.
Step 2: D-4'-Phosphopantothenate => (R)-4'-Phosphopantothenoyl-L-cysteine. CTP + D-4'-Phosphopantothenate + L-Cysteine <=> CMP + Diphosphate + (R)-4'-Phosphopantothenoyl-L-cysteine (R04231, EC 6.3.2.5). Catalysed by phosphopantothenoylcysteine decarboxylase / phosphopantothenate---cysteine ligase: TT_C1195.
Step 3: (R)-4'-Phosphopantothenoyl-L-cysteine => Pantetheine 4'-phosphate. (R)-4'-Phosphopantothenoyl-L-cysteine <=> Pantetheine 4'-phosphate + CO2 (R03269, EC 4.1.1.36). Catalysed by phosphopantothenoylcysteine decarboxylase / phosphopantothenate---cysteine ligase: TT_C1195.
Step 4: Pantetheine 4'-phosphate => Dephospho-CoA. ATP + Pantetheine 4'-phosphate <=> Diphosphate + Dephospho-CoA (R03035, EC 2.7.7.3). Catalysed by pantetheine-phosphate adenylyltransferase: TT_C0560.
Step 5: Dephospho-CoA => CoA. ATP + Dephospho-CoA <=> ADP + CoA (R00130, EC 2.7.1.24). Catalysed by dephospho-CoA kinase: TT_C0557.

## Adenine ribonucleotide biosynthesis, IMP => ADP,ATP (module M00049, complete in this genome)
Step 1: IMP => N6-(1,2-Dicarboxyethyl)-AMP. GTP + IMP + L-Aspartate <=> GDP + Orthophosphate + N6-(1,2-Dicarboxyethyl)-AMP (R01135, EC 6.3.4.4). Catalysed by adenylosuccinate synthase: TT_C1764.
Step 2: N6-(1,2-Dicarboxyethyl)-AMP => AMP. N6-(1,2-Dicarboxyethyl)-AMP <=> Fumarate + AMP (R01083, EC 4.3.2.2). Catalysed by adenylosuccinate lyase: TT_C1149.
Step 3: AMP => ADP. ATP + AMP <=> 2 ADP (R00127, EC 2.7.4.3). Catalysed by adenylate kinase: TT_C1307.
Step 4: ADP => ATP. ATP + NDP <=> ADP + Nucleoside triphosphate (R00331, EC 2.7.4.6). Catalysed by nucleoside-diphosphate kinase: TT_C1798.

## C1-unit interconversion, prokaryotes (module M00140, complete in this genome)
Step 1: Tetrahydrofolate => 5,10-Methylenetetrahydrofolate. 5,10-Methylenetetrahydrofolate + Glycine + H2O <=> Tetrahydrofolate + L-Serine (R00945, EC 2.1.2.1). Catalysed by glycine hydroxymethyltransferase: TT_C1160.
Step 2: 5,10-Methylenetetrahydrofolate <=> 5,10-Methenyltetrahydrofolate. 5,10-Methylenetetrahydrofolate + NADP+ <=> 5,10-Methenyltetrahydrofolate + NADPH (R01220, EC 1.5.1.5). Catalysed by methylenetetrahydrofolate dehydrogenase (NADP+) / methenyltetrahydrofolate cyclohydrolase: TT_C0755.
Step 3: 5,10-Methenyltetrahydrofolate <=> 10-Formyltetrahydrofolate. 5,10-Methenyltetrahydrofolate + H2O <=> 10-Formyltetrahydrofolate + H+ (R01655, EC 3.5.4.9). Catalysed by methylenetetrahydrofolate dehydrogenase (NADP+) / methenyltetrahydrofolate cyclohydrolase: TT_C0755.
Step 4: 10-Formyltetrahydrofolate => Tetrahydrofolate. Tetrahydrofolate + Formate + ATP <=> ADP + Orthophosphate + 10-Formyltetrahydrofolate (R00943, EC 6.3.4.3). Catalysed by formate--tetrahydrofolate ligase: TT_C1707.

## Lipoic acid biosynthesis, plants and bacteria, octanoyl-ACP => dihydrolipoyl-E2/H (module M00881, complete in this genome)
Step 1: Octanoyl-[acp] => [Lipoyl-carrier protein E2]-N6-octanoyl-L-lysine. Octanoyl-[acp] + Lipoyl-carrier protein E2 <=> [Lipoyl-carrier protein E2]-N6-octanoyl-L-lysine + Acyl-carrier protein (R12427, EC 2.3.1.181). Catalysed by lipoyl(octanoyl) transferase: TT_C1746.
Step 2: [Lipoyl-carrier protein E2]-N6-octanoyl-L-lysine => Enzyme N6-(dihydrolipoyl)lysine. [Lipoyl-carrier protein E2]-N6-octanoyl-L-lysine + [Fe-S] cluster scaffold protein carrying a [4Fe-4S]2+ cluster + 2 S-Adenosyl-L-methionine + 2 Reduced [2Fe-2S] ferredoxin + 8 H+ <=> Enzyme N6-(dihydrolipoyl)lysine + [Fe-S] cluster scaffold protein + 2 Hydrogen sulfide + 4 Fe2+ + 2 L-Methionine + 2 5'-Deoxyadenosine + 2 Oxidized [2Fe-2S] ferredoxin (R12423, EC 2.8.1.8). Catalysed by lipoyl synthase: TT_C1747.
Step 3: From the substrate of step 1: Octanoyl-[acp] => [Glycine cleavage system H]-N6-octanoyl-L-lysine. Octanoyl-[acp] + Glycine cleavage system H <=> [Glycine cleavage system H]-N6-octanoyl-L-lysine + Acyl-carrier protein (R12428, EC 2.3.1.181). Catalysed by lipoyl(octanoyl) transferase: TT_C1746.
Step 4: [Glycine cleavage system H]-N6-octanoyl-L-lysine => Dihydrolipoylprotein. [Glycine cleavage system H]-N6-octanoyl-L-lysine + [Fe-S] cluster scaffold protein carrying a [4Fe-4S]2+ cluster + 2 S-Adenosyl-L-methionine + 2 Reduced [2Fe-2S] ferredoxin + 8 H+ <=> Dihydrolipoylprotein + [Fe-S] cluster scaffold protein + 2 Hydrogen sulfide + 4 Fe2+ + 2 L-Methionine + 2 5'-Deoxyadenosine + 2 Oxidized [2Fe-2S] ferredoxin (R12424, EC 2.8.1.8). Catalysed by lipoyl synthase: TT_C1747.

## Cobalamin biosynthesis, anaerobic, uroporphyrinogen III => sirohydrochlorin => cobyrinate a,c-diamide (module M00924, partly present)
Step 1: Uroporphyrinogen III => Precorrin 2. 2 S-Adenosyl-L-methionine + Uroporphyrinogen III <=> 2 S-Adenosyl-L-homocysteine + Precorrin 2 (R03194, EC 2.1.1.107). Catalysed by uroporphyrin-III C-methyltransferase: TT_C0308, TT_P0017.
Step 2: Precorrin 2 => Sirohydrochlorin. Precorrin 2 + NAD+ <=> Sirohydrochlorin + NADH + H+ (R03947, EC 1.3.1.76). Catalysed by precorrin-2 dehydrogenase: TT_C0311.
Step 3: Sirohydrochlorin => Cobalt-sirohydrochlorin. Reaction R05807. No gene is listed for this step.
Step 4: Cobalt-sirohydrochlorin => Cobalt-factor III. Cobalt-sirohydrochlorin + S-Adenosyl-L-methionine <=> Cobalt-factor III + S-Adenosyl-L-homocysteine (R05808, EC 2.1.1.151). Catalysed by precorrin-2/cobalt-factor-2 C20-methyltransferase: TT_P0011.
Step 5: Cobalt-factor III => Cobalt-precorrin 4. S-Adenosyl-L-methionine + Cobalt-factor III + Reduced acceptor <=> S-Adenosyl-L-homocysteine + Cobalt-precorrin 4 + Acceptor (R11580, EC 2.1.1.272). Catalysed by precorrin-3B C17-methyltransferase / cobalt-factor III methyltransferase: TT_P0013.
Step 6: Cobalt-precorrin 4 => Cobalt-precorrin 5A. Cobalt-precorrin 4 + S-Adenosyl-L-methionine <=> Cobalt-precorrin 5A + S-Adenosyl-L-homocysteine (R05810, EC 2.1.1.271). Catalysed by precorrin-4/cobalt-precorrin-4 C11-methyltransferase: TT_P0012.
Step 7: Cobalt-precorrin 5A => Cobalt-precorrin 5B. Cobalt-precorrin 5A + H2O <=> Cobalt-precorrin 5B + Acetaldehyde (R07772, EC 3.7.1.12). Catalysed by cobalt-precorrin 5A hydrolase: cbiG (TT_P0014).
Step 8: Cobalt-precorrin 5B => Cobalt-precorrin 6. Cobalt-precorrin 5B + S-Adenosyl-L-methionine <=> Cobalt-precorrin 6 + S-Adenosyl-L-homocysteine (R07773, EC 2.1.1.195). Catalysed by cobalt-precorrin-5B (C1)-methyltransferase: cbiD (TT_P0008).
Step 9: Cobalt-precorrin 6 => Cobalt-dihydro-precorrin 6. Reaction R05812. No gene is listed for this step.
Step 10: Cobalt-dihydro-precorrin 6 => Cobalt-precorrin 7. Cobalt-dihydro-precorrin 6 + S-Adenosyl-L-methionine <=> Cobalt-precorrin 7 + S-Adenosyl-L-homocysteine + CO2 (R07774, EC 2.1.1.196). Catalysed by precorrin-6B C5,15-methyltransferase / cobalt-precorrin-6B C5,C15-methyltransferase: TT_P0010.
Step 11: Cobalt-precorrin 7 => Cobalt-precorrin 8. Cobalt-precorrin 7 + S-Adenosyl-L-methionine <=> Cobalt-precorrin 8 + S-Adenosyl-L-homocysteine (R07775, EC 2.1.1.289). Catalysed by precorrin-6B C5,15-methyltransferase / cobalt-precorrin-6B C5,C15-methyltransferase: TT_P0010.
Step 12: Cobalt-precorrin 8 <=> Cobyrinate (R05814, EC 5.4.99.60). Catalysed by precorrin-8X/cobalt-precorrin-8 methylmutase: TT_P0009.
Step 13: Cobyrinate => Cob(II)yrinate a,c diamide. Cobyrinate + 2 L-Glutamine + 2 ATP + 2 H2O <=> Cob(II)yrinate a,c diamide + 2 L-Glutamate + 2 ADP + 2 Orthophosphate (R05815, EC 6.3.5.11). Catalysed by cobyrinic acid a,c-diamide synthase: TT_P0001.

## Heme biosynthesis, plants and bacteria, glutamate => heme (module M00121, partly present)
Step 1: L-Glutamate => L-Glutamyl-tRNA(Glu). tRNA(Glu) + L-Glutamate + ATP <=> L-Glutamyl-tRNA(Glu) + Diphosphate + AMP (R05578, EC 6.1.1.17). Catalysed by glutamyl-tRNA synthetase: TT_C0070.
Step 2: L-Glutamyl-tRNA(Glu) => (S)-4-Amino-5-oxopentanoate. Reaction R04109 (TT_C1142), as in step 1 of module M00926.
Step 3: (S)-4-Amino-5-oxopentanoate => 5-Aminolevulinate. Reaction R02272 (TT_C0564), as in step 2 of module M00926.
Step 4: 5-Aminolevulinate => Porphobilinogen. Reaction R00036 (TT_C1234), as in step 3 of module M00926.
Step 5: Porphobilinogen => Hydroxymethylbilane. Reaction R00084 (TT_C1638), as in step 4 of module M00926.
Step 6: Hydroxymethylbilane => Uroporphyrinogen III. Reaction R03165 (TT_C0312, hemD), as in step 5 of module M00926.
Step 7: Uroporphyrinogen III => Coproporphyrinogen III. Reaction R03197 (TT_C0232), as in step 6 of module M00926.
Step 8: Coproporphyrinogen III => Protoporphyrinogen IX. Reaction R03220 or R06895. No gene is listed for this step.
Step 9: Protoporphyrinogen IX => Protoporphyrin. Protoporphyrinogen IX + 3 Oxygen <=> Protoporphyrin + 3 Hydrogen peroxide (R03222, EC 1.3.3.4). Catalysed by protoporphyrinogen/coproporphyrinogen III oxidase: TT_C0230.
Step 10: Protoporphyrin => Heme. Protoporphyrin + Fe2+ <=> Heme + 2 H+ (R00310, EC 4.98.1.1). Catalysed by protoporphyrin/coproporphyrin ferrochelatase: TT_C0231.

## Riboflavin biosynthesis, plants and bacteria, GTP => riboflavin/FMN/FAD (module M00125, partly present)
Step 1: GTP => 2,5-Diamino-6-(5-phospho-D-ribosylamino)pyrimidin-4(3H)-one. GTP + 4 H2O <=> Formate + 2,5-Diamino-6-(5-phospho-D-ribosylamino)pyrimidin-4(3H)-one + 2 Orthophosphate (R00425, EC 3.5.4.25). Catalysed by 3,4-dihydroxy 2-butanone 4-phosphate synthase / GTP cyclohydrolase II: ribA (TT_C0697).
Step 2: 2,5-Diamino-6-(5-phospho-D-ribosylamino)pyrimidin-4(3H)-one => 5-Amino-6-(5'-phosphoribosylamino)uracil. 2,5-Diamino-6-(5-phospho-D-ribosylamino)pyrimidin-4(3H)-one + H2O <=> 5-Amino-6-(5'-phosphoribosylamino)uracil + Ammonia (R03459, EC 3.5.4.26). Catalysed by diaminohydroxyphosphoribosylaminopyrimidine deaminase / 5-amino-6-(5-phosphoribosylamino)uracil reductase: ribD (TT_C0699).
Step 3: 5-Amino-6-(5'-phosphoribosylamino)uracil => 5-Amino-6-(5'-phospho-D-ribitylamino)uracil. 5-Amino-6-(5'-phospho-D-ribitylamino)uracil + NADP+ <=> 5-Amino-6-(5'-phosphoribosylamino)uracil + NADPH + H+ (R03458, EC 1.1.1.193). Catalysed by diaminohydroxyphosphoribosylaminopyrimidine deaminase / 5-amino-6-(5-phosphoribosylamino)uracil reductase: ribD.
Step 4: 5-Amino-6-(5'-phospho-D-ribitylamino)uracil => 5-Amino-6-(1-D-ribitylamino)uracil. Reaction R07280. No gene is listed for this step.
Step 5: New starting compound: D-Ribulose 5-phosphate => L-3,4-Dihydroxybutan-2-one 4-phosphate. D-Ribulose 5-phosphate <=> L-3,4-Dihydroxybutan-2-one 4-phosphate + Formate (R07281, EC 4.1.99.12). Catalysed by 3,4-dihydroxy 2-butanone 4-phosphate synthase / GTP cyclohydrolase II: ribA.
Step 6: 5-Amino-6-(1-D-ribitylamino)uracil + L-3,4-Dihydroxybutan-2-one 4-phosphate => 6,7-Dimethyl-8-(D-ribityl)lumazine. 5-Amino-6-(1-D-ribitylamino)uracil + L-3,4-Dihydroxybutan-2-one 4-phosphate <=> 6,7-Dimethyl-8-(D-ribityl)lumazine + 2 H2O + Orthophosphate (R04457, EC 2.5.1.78). Catalysed by 6,7-dimethyl-8-ribityllumazine synthase: TT_C1647.
Step 7: 6,7-Dimethyl-8-(D-ribityl)lumazine => Riboflavin. 2 6,7-Dimethyl-8-(D-ribityl)lumazine <=> Riboflavin + 5-Amino-6-(1-D-ribitylamino)uracil (R00066, EC 2.5.1.9). Catalysed by riboflavin synthase: TT_C0698.
Step 8: Riboflavin => FMN. ATP + Riboflavin <=> ADP + FMN (R00549, EC 2.7.1.26). Catalysed by riboflavin kinase / FMN adenylyltransferase: TT_C0159.
Step 9: FMN => FAD. ATP + FMN <=> Diphosphate + FAD (R00161, EC 2.7.7.2). Catalysed by riboflavin kinase / FMN adenylyltransferase: TT_C0159.

## Pimeloyl-ACP biosynthesis, BioC-BioH pathway, malonyl-ACP => pimeloyl-ACP (module M00572, partly present)
Step 1: Malonyl-[acyl-carrier protein] => Malonyl-[acp] methyl ester. Reaction R09543. No gene is listed for this step.
Step 2: Malonyl-[acp] methyl ester => 3-Ketoglutaryl-[acp] methyl ester. Malonyl-[acp] methyl ester + Malonyl-[acyl-carrier protein] <=> 3-Ketoglutaryl-[acp] methyl ester + CO2 + Acyl-carrier protein (R10115, EC 2.3.1.179). Catalysed by 3-oxoacyl-[acyl-carrier-protein] synthase II: TT_C0045.
Step 3: 3-Ketoglutaryl-[acp] methyl ester => 3-Hydroxyglutaryl-[acp] methyl ester. 3-Ketoglutaryl-[acp] methyl ester + NADPH + H+ <=> 3-Hydroxyglutaryl-[acp] methyl ester + NADP+ (R10116, EC 1.1.1.100). Catalysed by 3-oxoacyl-[acyl-carrier protein] reductase: TT_C0047, TT_C0092, TT_C0394.
Step 4: 3-Hydroxyglutaryl-[acp] methyl ester => Enoylglutaryl-[acp] methyl ester. 3-Hydroxyglutaryl-[acp] methyl ester <=> Enoylglutaryl-[acp] methyl ester + H2O (R10117, EC 4.2.1.59). Catalysed by 3-hydroxyacyl-[acyl-carrier-protein] dehydratase: TT_C1463.
Step 5: Enoylglutaryl-[acp] methyl ester => Glutaryl-[acp] methyl ester. Enoylglutaryl-[acp] methyl ester + NADPH + H+ <=> Glutaryl-[acp] methyl ester + NADP+ (R10118, EC 1.3.1.10). Catalysed by enoyl-[acyl-carrier protein] reductase I: fabL (TT_C1678).
Step 6: Glutaryl-[acp] methyl ester => 3-Ketopimeloyl-[acp] methyl ester. Glutaryl-[acp] methyl ester + Malonyl-[acyl-carrier protein] <=> 3-Ketopimeloyl-[acp] methyl ester + CO2 + Acyl-carrier protein (R10119, EC 2.3.1.179). Catalysed by 3-oxoacyl-[acyl-carrier-protein] synthase II: TT_C0045.
Step 7: 3-Ketopimeloyl-[acp] methyl ester => 3-Hydroxypimeloyl-[acp] methyl ester. 3-Ketopimeloyl-[acp] methyl ester + NADPH + H+ <=> 3-Hydroxypimeloyl-[acp] methyl ester + NADP+ (R10120, EC 1.1.1.100). Catalysed by 3-oxoacyl-[acyl-carrier protein] reductase: TT_C0047, TT_C0092, TT_C0394.
Step 8: 3-Hydroxypimeloyl-[acp] methyl ester => Enoylpimeloyl-[acp] methyl ester. 3-Hydroxypimeloyl-[acp] methyl ester <=> Enoylpimeloyl-[acp] methyl ester + H2O (R10121, EC 4.2.1.59). Catalysed by 3-hydroxyacyl-[acyl-carrier-protein] dehydratase: TT_C1463.
Step 9: Enoylpimeloyl-[acp] methyl ester => Pimeloyl-[acyl-carrier protein] methyl ester. Enoylpimeloyl-[acp] methyl ester + NADPH + H+ <=> Pimeloyl-[acyl-carrier protein] methyl ester + NADP+ (R10122, EC 1.3.1.10). Catalysed by enoyl-[acyl-carrier protein] reductase I: fabL.
Step 10: Pimeloyl-[acyl-carrier protein] methyl ester => Pimeloyl-[acyl-carrier protein]. Reaction R09725. No gene is listed for this step.

## Cobalamin biosynthesis, aerobic, uroporphyrinogen III => precorrin 2 => cobyrinate a,c-diamide (module M00925, partly present)
Step 1: Uroporphyrinogen III => Precorrin 2. Reaction R03194 (TT_C0308, TT_P0017), as in step 1 of module M00924.
Step 2: Precorrin 2 => Precorrin 3A. S-Adenosyl-L-methionine + Precorrin 2 <=> S-Adenosyl-L-homocysteine + Precorrin 3A + H+ (R03948, EC 2.1.1.130). Catalysed by precorrin-2/cobalt-factor-2 C20-methyltransferase: TT_P0011.
Step 3: Precorrin 3A => Precorrin 3B. Reaction R05217. No gene is listed for this step.
Step 4: Precorrin 3B => Precorrin 4. S-Adenosyl-L-methionine + Precorrin 3B <=> S-Adenosyl-L-homocysteine + Precorrin 4 (R05180, EC 2.1.1.131). Catalysed by precorrin-3B C17-methyltransferase / cobalt-factor III methyltransferase: TT_P0013.
Step 5: Precorrin 4 => Precorrin 5. S-Adenosyl-L-methionine + Precorrin 4 <=> S-Adenosyl-L-homocysteine + Precorrin 5 (R05181, EC 2.1.1.133). Catalysed by precorrin-4/cobalt-precorrin-4 C11-methyltransferase: TT_P0012.
Step 6: Precorrin 5 => Precorrin 6X. Reaction R05219. No gene is listed for this step.
Step 7: Precorrin 6X => Precorrin 6Y. Reaction R05150. No gene is listed for this step.
Step 8: Precorrin 6Y => Precorrin 8X. 2 S-Adenosyl-L-methionine + Precorrin 6Y <=> 2 S-Adenosyl-L-homocysteine + Precorrin 8X + CO2 (R05149, EC 2.1.1.132). Catalysed by precorrin-6B C5,15-methyltransferase / cobalt-precorrin-6B C5,C15-methyltransferase: TT_P0010.
Step 9: Precorrin 8X <=> Hydrogenobyrinate (R05177, EC 5.4.99.61). Catalysed by precorrin-8X/cobalt-precorrin-8 methylmutase: TT_P0009.
Step 10: Hydrogenobyrinate => Hydrogenobyrinate a,c diamide. Hydrogenobyrinate + 2 L-Glutamine + 2 ATP + 2 H2O <=> Hydrogenobyrinate a,c diamide + 2 Orthophosphate + 2 L-Glutamate + 2 ADP (R05224, EC 6.3.5.9). Catalysed by cobyrinic acid a,c-diamide synthase: TT_P0001.
Step 11: Hydrogenobyrinate a,c diamide => Cob(II)yrinate a,c diamide. Reaction R05227. No gene is listed for this step.

## Thiamine biosynthesis, prokaryotes, AIR (+ DXP/glycine) => TMP/TPP (module M00895, partly present)
Step 1: Sulfur-carrier protein => Adenylyl-[sulfur-carrier protein]. Reaction R07459. No gene is listed for this step.
Step 2: Adenylyl-[sulfur-carrier protein] => Thiocarboxy-[sulfur-carrier protein]. [Enzyme]-S-sulfanylcysteine + Adenylyl-[sulfur-carrier protein] + Reduced acceptor <=> AMP + Thiocarboxy-[sulfur-carrier protein] + [Enzyme]-cysteine + Acceptor (R07461, EC 2.8.1.4). Catalysed by tRNA uracil 4-sulfurtransferase: thiI (TT_C1445).
Step 3: New starting compound: Glycine => Iminoglycine. Glycine + Oxygen <=> Iminoglycine + Hydrogen peroxide (R07463, EC 1.4.3.19). Catalysed by glycine oxidase: TT_C0318.
Step 4: 1-Deoxy-D-xylulose 5-phosphate + Iminoglycine + Thiocarboxy-[sulfur-carrier protein] => 2-[(2R,5Z)-2-Carboxy-4-methylthiazol-5(2H)-ylidene]ethyl phosphate. 1-Deoxy-D-xylulose 5-phosphate + Iminoglycine + Thiocarboxy-[sulfur-carrier protein] <=> 2-[(2R,5Z)-2-Carboxy-4-methylthiazol-5(2H)-ylidene]ethyl phosphate + Sulfur-carrier protein + 2 H2O (R10247, EC 2.8.1.10). Catalysed by thiazole synthase: thiG (TT_C0317).
Step 5: 2-[(2R,5Z)-2-Carboxy-4-methylthiazol-5(2H)-ylidene]ethyl phosphate => 2-(2-Carboxy-4-methylthiazol-5-yl)ethyl phosphate. Reaction R09977. No gene is listed for this step.
Step 6: New starting compound: Aminoimidazole ribotide => 4-Amino-2-methyl-5-(phosphooxymethyl)pyrimidine. Aminoimidazole ribotide + S-Adenosyl-L-methionine <=> 4-Amino-2-methyl-5-(phosphooxymethyl)pyrimidine + 5'-Deoxyadenosine + L-Methionine + Formate + CO (R03472, EC 4.1.99.17). Catalysed by phosphomethylpyrimidine synthase: thiC (TT_C0319).
Step 7: 4-Amino-2-methyl-5-(phosphooxymethyl)pyrimidine => 4-Amino-5-hydroxymethyl-2-methylpyrimidine diphosphate. ATP + 4-Amino-2-methyl-5-(phosphooxymethyl)pyrimidine <=> ADP + 4-Amino-5-hydroxymethyl-2-methylpyrimidine diphosphate (R04509, EC 2.7.4.7). Catalysed by hydroxymethylpyrimidine/phosphomethylpyrimidine kinase: TT_C0321.
Step 8: 4-Amino-5-hydroxymethyl-2-methylpyrimidine diphosphate + 2-(2-Carboxy-4-methylthiazol-5-yl)ethyl phosphate => Thiamin monophosphate. 4-Amino-5-hydroxymethyl-2-methylpyrimidine diphosphate + 2-(2-Carboxy-4-methylthiazol-5-yl)ethyl phosphate <=> Thiamin monophosphate + Diphosphate + CO2 (R10712, EC 2.5.1.3). Catalysed by thiamine-phosphate pyrophosphorylase: TT_C0315.
Step 9: Thiamin monophosphate => Thiamin diphosphate. ATP + Thiamin monophosphate <=> ADP + Thiamin diphosphate (R00617, EC 2.7.4.16). Catalysed by thiamine-monophosphate kinase: TT_C0056.

## De novo pyrimidine biosynthesis, glutamine (+ PRPP) => UMP (module M00051, partly present)
Step 1: L-Glutamine => Carbamoyl phosphate. 2 ATP + L-Glutamine + HCO3- + H2O <=> 2 ADP + Orthophosphate + L-Glutamate + Carbamoyl phosphate (R00575, EC 6.3.5.5). Catalysed by carbamoyl-phosphate synthase large subunit: TT_C0247; carbamoyl-phosphate synthase small subunit: TT_C1706.
Step 2: Carbamoyl phosphate => N-Carbamoyl-L-aspartate. Carbamoyl phosphate + L-Aspartate <=> Orthophosphate + N-Carbamoyl-L-aspartate (R01397, EC 2.1.3.2). Catalysed by aspartate carbamoyltransferase catalytic subunit: TT_C0427.
Step 3: N-Carbamoyl-L-aspartate => (S)-Dihydroorotate. (S)-Dihydroorotate + H2O <=> N-Carbamoyl-L-aspartate (R01993, EC 3.5.2.3). Catalysed by dihydroorotase: TT_C0426.
Step 4: (S)-Dihydroorotate => Orotate. (S)-Dihydroorotate + Quinone <=> Orotate + Hydroquinone (R01868, EC 1.3.5.2). Catalysed by dihydroorotate dehydrogenase: TT_C0424.
Step 5: Orotate + 5-Phospho-alpha-D-ribose 1-diphosphate => Orotidine 5'-phosphate. Orotidine 5'-phosphate + Diphosphate <=> Orotate + 5-Phospho-alpha-D-ribose 1-diphosphate (R01870, EC 2.4.2.10). Catalysed by orotate phosphoribosyltransferase: TT_C1380.
Step 6: Orotidine 5'-phosphate => UMP. Orotidine 5'-phosphate <=> UMP + CO2 (R00965, EC 4.1.1.23). Catalysed by orotidine-5'-phosphate decarboxylase: TT_C1381.

## Cobalamin biosynthesis, cobyrinate a,c-diamide => cobalamin (module M00122, partly present)
Step 1: Cob(II)yrinate a,c diamide => Adenosyl cobyrinate a,c diamide. 2 ATP + 2 Cob(II)yrinate a,c diamide + [Reduced NADPH---hemoprotein reductase] <=> 2 Triphosphate + 2 Adenosyl cobyrinate a,c diamide + [Oxidized NADPH---hemoprotein reductase] (R12184, EC 2.5.1.17). Catalysed by cob(I)alamin adenosyltransferase: TT_C1560; cob(I)alamin adenosyltransferase: TT_P0002.
Step 2: Adenosyl cobyrinate a,c diamide => Adenosyl cobyrinate hexaamide. Adenosyl cobyrinate a,c diamide + 4 L-Glutamine + 4 ATP + 4 H2O <=> Adenosyl cobyrinate hexaamide + 4 L-Glutamate + 4 Orthophosphate + 4 ADP (R05225, EC 6.3.5.10). Catalysed by adenosylcobyric acid synthase: TT_P0023.
Step 3: Adenosyl cobyrinate hexaamide => Adenosyl cobinamide. ATP + Adenosyl cobyrinate hexaamide + (R)-1-Aminopropan-2-ol <=> ADP + Orthophosphate + Adenosyl cobinamide (R07302, EC 6.3.1.10). Catalysed by adenosylcobinamide-phosphate synthase: cbiB (TT_P0019).
Step 4: Adenosyl cobinamide => Adenosyl cobinamide phosphate. Reaction R05221 or R06558. No gene is listed for this step.
* Alternative to steps 3-4: Adenosyl cobyrinate hexaamide => Adenosyl cobinamide phosphate. Adenosyl cobyrinate hexaamide + D-1-Aminopropan-2-ol O-phosphate + ATP <=> Adenosyl cobinamide phosphate + ADP + Orthophosphate (R06529, EC 6.3.1.10). Catalysed by adenosylcobinamide-phosphate synthase: cbiB.
Step 5: Adenosyl cobinamide phosphate => Adenosine-GDP-cobinamide. Reaction R05222. No gene is listed for this step.
Step 6: New starting compound: Dimethylbenzimidazole => N1-(5-Phospho-alpha-D-ribosyl)-5,6-dimethylbenzimidazole. Nicotinate D-ribonucleotide + Dimethylbenzimidazole <=> Nicotinate + N1-(5-Phospho-alpha-D-ribosyl)-5,6-dimethylbenzimidazole + H+ (R04148, EC 2.4.2.21). Catalysed by nicotinate-nucleotide--dimethylbenzimidazole phosphoribosyltransferase: TT_P0005.
Step 7: N1-(5-Phospho-alpha-D-ribosyl)-5,6-dimethylbenzimidazole => alpha-Ribazole. Reaction R04594. No gene is listed for this step.
Step 8: Adenosine-GDP-cobinamide + alpha-Ribazole => Cobamide coenzyme. Cobamide coenzyme + GMP <=> Adenosine-GDP-cobinamide + alpha-Ribazole (R05223, EC 2.7.8.26). Catalysed by adenosylcobinamide-GDP ribazoletransferase: TT_P0004.

## Pantothenate biosynthesis, valine/L-aspartate => pantothenate (module M00119, partly present)
Step 1: L-Valine <=> 3-Methyl-2-oxobutanoic acid. L-Valine + 2-Oxoglutarate <=> 3-Methyl-2-oxobutanoic acid + L-Glutamate (R01214, EC 2.6.1.42). Catalysed by branched-chain amino acid aminotransferase: TT_C1870.
Step 2: 3-Methyl-2-oxobutanoic acid => 2-Dehydropantoate. 5,10-Methylenetetrahydrofolate + 3-Methyl-2-oxobutanoic acid + H2O <=> Tetrahydrofolate + 2-Dehydropantoate (R01226, EC 2.1.2.11). Catalysed by 3-methyl-2-oxobutanoate hydroxymethyltransferase: TT_C0039.
Step 3: 2-Dehydropantoate => (R)-Pantoate. Reaction R02472. No gene is listed for this step.
Step 4: New starting compound: L-Aspartate => beta-Alanine. L-Aspartate <=> beta-Alanine + CO2 (R00489, EC 4.1.1.11). Catalysed by aspartate 1-decarboxylase: TT_C0241.
Step 5: (R)-Pantoate + beta-Alanine => Pantothenate. ATP + (R)-Pantoate + beta-Alanine <=> AMP + Diphosphate + Pantothenate (R02473, EC 6.3.2.1). Catalysed by pantoate--beta-alanine ligase: TT_C1416.

## Molybdenum cofactor biosynthesis, GTP => molybdenum cofactor (module M00880, partly present)
Step 1: GTP => (8S)-3',8-Cyclo-7,8-dihydroguanosine 5'-triphosphate. GTP + S-Adenosyl-L-methionine + Reduced acceptor <=> (8S)-3',8-Cyclo-7,8-dihydroguanosine 5'-triphosphate + 5'-Deoxyadenosine + L-Methionine + Acceptor (R09394, EC 4.1.99.22). Catalysed by GTP 3',8-cyclase: TT_C1988.
Step 2: (8S)-3',8-Cyclo-7,8-dihydroguanosine 5'-triphosphate => Precursor Z. (8S)-3',8-Cyclo-7,8-dihydroguanosine 5'-triphosphate + H2O <=> Precursor Z + Diphosphate (R11372, EC 4.6.1.17). Catalysed by cyclic pyranopterin monophosphate synthase: TT_C1436.
Step 3: Precursor Z => Molybdopterin. Precursor Z + 2 Thiocarboxy-[sulfur-carrier protein] <=> Molybdopterin + 2 Sulfur-carrier protein (R09395, EC 2.8.1.12). Catalysed by MoaE-MoaD fusion protein: TT_C1947.
Step 4: Molybdopterin => Adenylated molybdopterin. Reaction R09726. No gene is listed for this step.
Step 5: Adenylated molybdopterin => Molybdoenzyme molybdenum cofactor. Adenylated molybdopterin + Molybdate <=> Molybdoenzyme molybdenum cofactor + AMP + H2O (R09735, EC 2.10.1.1). Catalysed by molybdopterin molybdotransferase: moeA (TT_C1894).

## Further reactions
* (1R,6R)-6-Hydroxy-2-succinylcyclohexa-2,4-diene-1-carboxylate => 2-Succinylbenzoate. 2-Succinylbenzoate + H2O <=> (1R,6R)-6-Hydroxy-2-succinylcyclohexa-2,4-diene-1-carboxylate (R04031, EC 4.2.1.113). Catalysed by o-succinylbenzoate synthase: TT_C0519.
* 1,4-Dihydroxy-2-naphthoyl-CoA => 1,4-Dihydroxy-2-naphthoate. 1,4-Dihydroxy-2-naphthoyl-CoA + H2O <=> 1,4-Dihydroxy-2-naphthoate + CoA (R07262, EC 3.1.2.28). Catalysed by 1,4-dihydroxy-2-naphthoyl-CoA hydrolase: comA (TT_C1180).
* Demethylmenaquinol => Menaquinol. Demethylmenaquinol + S-Adenosyl-L-methionine <=> Menaquinol + S-Adenosyl-L-homocysteine (R09736, EC 2.1.1.163). Catalysed by demethylmenaquinone methyltransferase / 2-methoxy-6-polyprenyl-1,4-benzoquinol methylase: ubiE (TT_C1503).
* 4-Hydroxybenzoate + all-trans-Polyprenyl diphosphate => 4-Hydroxy-3-polyprenylbenzoate. all-trans-Polyprenyl diphosphate + 4-Hydroxybenzoate <=> 4-Hydroxy-3-polyprenylbenzoate + Diphosphate (R05000, EC 2.5.1.39). Catalysed by 4-hydroxybenzoate polyprenyltransferase: TT_C0240.
* 4-Hydroxy-3-polyprenylbenzoate => 2-Polyprenylphenol. 2-Polyprenylphenol + CO2 <=> 4-Hydroxy-3-polyprenylbenzoate (R04985, EC 4.1.1.98). Catalysed by 4-hydroxy-3-polyprenylbenzoate decarboxylase: vdcC (TT_C0006); flavin prenyltransferase: TT_C1553.
* 2-Methoxy-6-all-trans-polyprenyl-1,4-benzoquinol => 5-Methoxy-2-methyl-3-(all-trans-polyprenyl)benzene-1,4-diol. S-Adenosyl-L-methionine + 2-Methoxy-6-all-trans-polyprenyl-1,4-benzoquinol <=> S-Adenosyl-L-homocysteine + 5-Methoxy-2-methyl-3-(all-trans-polyprenyl)benzene-1,4-diol (R09737, EC 2.1.1.201). Catalysed by demethylmenaquinone methyltransferase / 2-methoxy-6-polyprenyl-1,4-benzoquinol methylase: ubiE.
* D-Fructose 6-phosphate => D-Mannose 6-phosphate. D-Mannose 6-phosphate <=> D-Fructose 6-phosphate (R00772, EC 5.3.1.8). Catalysed by mannose-6-phosphate isomerase: TT_C0980.
* 7,8-Dihydroneopterin => 6-(Hydroxymethyl)-7,8-dihydropterin. 7,8-Dihydroneopterin <=> Glycolaldehyde + 6-(Hydroxymethyl)-7,8-dihydropterin (R03504, EC 4.1.2.25). Catalysed by 7,8-dihydroneopterin aldolase/epimerase/oxygenase: TT_C1796.
* 6-(Hydroxymethyl)-7,8-dihydropterin => Dihydropteroate. 6-(Hydroxymethyl)-7,8-dihydropterin + 4-Aminobenzoate <=> Dihydropteroate + H2O (R03066, EC 2.5.1.15). Catalysed by dihydropteroate synthase: TT_C1795.
* 6-Hydroxymethyl-7,8-dihydropterin diphosphate => Dihydropteroate. 6-Hydroxymethyl-7,8-dihydropterin diphosphate + 4-Aminobenzoate <=> Diphosphate + Dihydropteroate (R03067, EC 2.5.1.15). Catalysed by dihydropteroate synthase: TT_C1795.
* Dihydropteroate => Dihydrofolate. ATP + Dihydropteroate + L-Glutamate <=> ADP + Orthophosphate + Dihydrofolate (R02237, EC 6.3.2.12, 6.3.2.17). Catalysed by dihydrofolate synthase / folylpolyglutamate synthase: TT_C0975, TT_C1640.
* Thiamin monophosphate => Thiamine. Thiamin monophosphate + H2O <=> Thiamine + Orthophosphate (R02135, EC 3.1.3.1). Catalysed by alkaline phosphatase: TT_P0024.
* Thiamine => Thiamin diphosphate. ATP + Thiamine <=> AMP + Thiamin diphosphate (R00619, EC 2.7.6.2). Catalysed by thiamine pyrophosphokinase: TT_C1060.
* Dethiobiotin => Biotin. Dethiobiotin + Sulfur donor + 2 S-Adenosyl-L-methionine + 2 e- + 2 H+ <=> Biotin + 2 L-Methionine + 2 5'-Deoxyadenosine (R01078, EC 2.8.1.6). Catalysed by biotin synthase: TT_C0242.
* (2R)-O-Phospho-3-sulfolactate => (2R)-3-Sulfolactate. (2R)-O-Phospho-3-sulfolactate + H2O <=> (2R)-3-Sulfolactate + Orthophosphate (R05789, EC 3.1.3.71). Catalysed by 2-phosphosulfolactate phosphatase: TT_C1073.
* D-Ribose 5-phosphate + D-Glyceraldehyde 3-phosphate + L-Glutamine => Pyridoxal phosphate. D-Ribose 5-phosphate + D-Glyceraldehyde 3-phosphate + L-Glutamine <=> Pyridoxal phosphate + L-Glutamate + 3 H2O + Orthophosphate (R10089, EC 4.3.3.6). Catalysed by pyridoxal 5'-phosphate synthase pdxS subunit: TT_C0352; pyridoxal 5'-phosphate synthase pdxT subunit: TT_C0355.
* (R)-2-Hydroxybutane-1,2,4-tricarboxylate <=> Homoisocitrate (R09720, EC 4.2.1.114). Catalysed by methanogen homoaconitase large subunit: TT_C1547; methanogen homoaconitase small subunit: TT_C1546.
* (R)-(Homo)2-citrate <=> (-)-threo-Iso(homo)2-citrate (R10391, EC 4.2.1.114). Catalysed by methanogen homoaconitase large subunit: TT_C1547; methanogen homoaconitase small subunit: TT_C1546.
* (R)-(Homo)3-citrate <=> (-)-threo-Iso(homo)3-citrate (R10394, EC 4.2.1.114). Catalysed by methanogen homoaconitase large subunit: TT_C1547; methanogen homoaconitase small subunit: TT_C1546.
* 7,8-Dihydroneopterin 3'-triphosphate => 7,8-Dihydroneopterin. 7,8-Dihydroneopterin 3'-triphosphate + 3 H2O <=> 7,8-Dihydroneopterin + 3 Orthophosphate (R04620, EC 3.1.3.1). Catalysed by alkaline phosphatase: TT_P0024.
* Heme => Heme O. Heme + H2O + trans,trans-Farnesyl diphosphate <=> Heme O + Diphosphate (R07411, EC 2.5.1.141). Catalysed by heme o synthase: TT_C1673.
* GTP => 7,8-Dihydroneopterin 3'-triphosphate. GTP + H2O <=> 7,8-Dihydroneopterin 3'-triphosphate + Formate (R00424, EC 3.5.4.16). Catalysed by GTP cyclohydrolase IA: TT_C1517.
* 4-Methyl-5-(2-phosphooxyethyl)thiazole + 4-Amino-5-hydroxymethyl-2-methylpyrimidine diphosphate => Thiamin monophosphate. 4-Amino-5-hydroxymethyl-2-methylpyrimidine diphosphate + 4-Methyl-5-(2-phosphooxyethyl)thiazole <=> Diphosphate + Thiamin monophosphate (R03223, EC 2.5.1.3). Catalysed by thiamine-phosphate pyrophosphorylase: TT_C0315.
* Tetrahydrofolate <=> THF-L-glutamate. ATP + Tetrahydrofolate + L-Glutamate <=> ADP + Orthophosphate + THF-L-glutamate (R00942, EC 6.3.2.17). Catalysed by dihydrofolate synthase / folylpolyglutamate synthase: TT_C0975, TT_C1640.
* 4-Amino-5-hydroxymethyl-2-methylpyrimidine => 4-Amino-2-methyl-5-(phosphooxymethyl)pyrimidine. ATP + 4-Amino-5-hydroxymethyl-2-methylpyrimidine <=> ADP + 4-Amino-2-methyl-5-(phosphooxymethyl)pyrimidine (R03471, EC 2.7.1.49). Catalysed by hydroxymethylpyrimidine/phosphomethylpyrimidine kinase: TT_C0321.
* Enzyme N6-(dihydrolipoyl)lysine <=> Enzyme N6-(lipoyl)lysine. Enzyme N6-(dihydrolipoyl)lysine + NAD+ <=> Enzyme N6-(lipoyl)lysine + NADH + H+ (R07618, EC 1.8.1.4). Catalysed by dihydrolipoyl dehydrogenase: TT_C1700, TT_C1753.
* L-Methionine => S-Adenosyl-L-methionine. Orthophosphate + Diphosphate + S-Adenosyl-L-methionine <=> ATP + L-Methionine + H2O (R00177, EC 2.5.1.6). Catalysed by S-adenosylmethionine synthetase: TT_C1279.
* Nicotinate => Nicotinate D-ribonucleotide. Nicotinate D-ribonucleotide + Diphosphate + ADP + Orthophosphate <=> Nicotinate + 5-Phospho-alpha-D-ribose 1-diphosphate + ATP + H2O + H+ (R01724, EC 6.3.4.21). Catalysed by nicotinate phosphoribosyltransferase: TT_C0252.
* Cob(I)alamin => Cobamide coenzyme. ATP + Cob(I)alamin <=> Triphosphate + Cobamide coenzyme (R01492, EC 2.5.1.17). Catalysed by cob(I)alamin adenosyltransferase: TT_C1560; cob(I)alamin adenosyltransferase: TT_P0002.
* L-Cysteine => [Enzyme]-S-sulfanylcysteine. [Enzyme]-cysteine + L-Cysteine <=> [Enzyme]-S-sulfanylcysteine + L-Alanine (R07460, EC 2.8.1.7). Catalysed by cysteine desulfurase: TT_C0087.
* Reduced FMN => Dimethylbenzimidazole. Reduced FMN + Oxygen <=> Dimethylbenzimidazole + D-Erythrose 4-phosphate + H2O (R09083, EC 1.13.11.79). Catalysed by 5,6-dimethylbenzimidazole synthase: TT_P0018.
* THF-polyglutamate <=> THF-polyglutamate. ATP + THF-polyglutamate(n) + L-Glutamate <=> ADP + Orthophosphate + THF-polyglutamate(n+1) (R04241, EC 6.3.2.17). Catalysed by dihydrofolate synthase / folylpolyglutamate synthase: TT_C0975, TT_C1640.

## Other genes on the map
* TT_C1387: 2-amino-4-hydroxy-6-hydroxymethyldihydropteridine pyrophosphokinase [K00950; EC 2.7.6.3]

## Modules complete in this genome
* Adenine ribonucleotide biosynthesis, IMP => ADP,ATP (M00049)
* Pyrimidine ribonucleotide biosynthesis, UMP => UDP/UTP,CDP/CTP (M00052)
* C1-unit interconversion, prokaryotes (M00140)
* NAD biosynthesis, aspartate => quinolinate => NAD (M00115)
* Coenzyme A biosynthesis, pantothenate => CoA (M00120)
* Lipoic acid biosynthesis, plants and bacteria, octanoyl-ACP => dihydrolipoyl-E2/H (M00881)
* Heme biosynthesis, bacteria, glutamyl-tRNA => coproporphyrin III => heme (M00926)
* Pyridoxal phosphate biosynthesis, R5P + glyceraldehyde-3P + glutamine => pyridoxal-P (M00916)
* Menaquinone biosynthesis, futalosine pathway (M00930)
